Citrate cycle (TCA cycle) in Zobellia galactanivorans
Subsystem of KBase model GCF_000973105.1, a genome-scale metabolic model of Zobellia galactanivorans. It holds 11 reactions and 9 genes.
The model file names no subsystems; reactions are grouped by the subsystem or pathway that their identifiers have in BiGG, VMH, KEGG or MetaCyc, so a group may be only a fragment of its pathway.

reaction | equation | compartment | EC | gene rule | PMID
(S)-malate:NAD+ oxidoreductase | NAD + L-Malate <=> NADH + Oxaloacetate + H+ | cytosol | 1.1.1.299, 1.1.1.37 | ZOBGAL_RS13005 | -
acetyl-CoA:oxaloacetate C-acetyltransferase (thioester-hydrolysing) | H2O + Acetyl-CoA + Oxaloacetate => CoA + H+ + Citrate | cytosol | 2.3.3.1, 2.3.3.16, 2.3.3.3 | ZOBGAL_RS12040 | -
citrate hydro-lyase (cis-aconitate-forming) | Citrate <=> H2O + cis-Aconitate | cytosol | 4.2.1.3, 4.2.1.4 | ZOBGAL_RS14035 | -
isocitrate hydro-lyase (cis-aconitate-forming) | Isocitrate <=> H2O + cis-Aconitate | cytosol | 4.2.1.3 | ZOBGAL_RS14035 | -
Succinate:CoA ligase (ADP-forming) | ATP + CoA + Succinate <=> ADP + Phosphate + Succinyl-CoA | cytosol | 6.2.1.5 | ZOBGAL_RS13585 and ZOBGAL_RS21280 | -
succinyl-CoA:enzyme N6-(dihydrolipoyl)lysine S-succinyltransferase | Succinyl-CoA + Dihydrolipoamide <=> CoA + S-Succinyldihydrolipoamide | cytosol | 2.3.1.61 | ZOBGAL_RS10995 | -
3-Carboxy-1-hydroxypropyl-ThPP:lipoamde | Lipoamide + 3-Carboxy-1-hydroxypropyl-ThPP <=> TPP + S-Succinyldihydrolipoamide | cytosol | 1.2.4.2 | ZOBGAL_RS10990 | -
2-Oxoglutarate:Thiamin diphosphate 2-oxidoreductase(decarboxylating | 2-Oxoglutarate + TPP + H+ => CO2 + 3-Carboxy-1-hydroxypropyl-ThPP | cytosol | 1.2.4.2 | ZOBGAL_RS10990 | -
(S)-malate hydro-lyase (fumarate-forming) | L-Malate <=> H2O + Fumarate | cytosol | 4.2.1.2 | ZOBGAL_RS19015 | -
Isocitrate:NADP+ oxidoreductase (decarboxylating) | NADP + Isocitrate <=> NADPH + H+ + Oxalosuccinate | cytosol | 1.1.1.42 | ZOBGAL_RS00070 | -
oxalosuccinate carboxy-lyase (2-oxoglutarate-forming) | H+ + Oxalosuccinate => CO2 + 2-Oxoglutarate | cytosol | 1.1.1.42, 4.1.1.- | ZOBGAL_RS00070 | -

Genes: ZOBGAL_RS00070, ZOBGAL_RS10990, ZOBGAL_RS10995, ZOBGAL_RS13005, ZOBGAL_RS13585, ZOBGAL_RS21280, ZOBGAL_RS19015, ZOBGAL_RS14035, ZOBGAL_RS12040